De Novo Triacylglycerol Biosynthesis TG(16:1(9Z)/20:4(5Z,8Z,11Z,14Z)/20:3(8Z,11Z,14Z)) (SMP0159333)

Organism: Bos taurus
Category: Metabolite Pathway / Metabolic
Propagated by homology from SMP0032910

Description
A triglyceride (TG, triacylglycerol, TAG, or triacylglyceride) is an ester derived from glycerol and three fatty acids. Triglycerides are the main constituents of body fat in humans and other animals, as well as vegetable fat. They are also present in the blood to enable the bidirectional transference of adipose fat and blood glucose from the liver, and are a major component of human skin oils. (Wikipedia) De novo biosynthesis of triglycerides is also known as the phosphatidic acid pathway, and it is mainly associated with the liver and adipose tissue. All membrane-localized enzymes are coloured dark green in the image. First, dihydroxyacetone phosphate (or glycerone phosphate) from glycolysis is used by the cytosolic enzyme glycerol-3-phosphate dehydrogenase [NAD(+)] to synthesize sn-glycerol 3-phosphate. Second, the mitochondrial outer membrane enzyme glycerol-3-phosphate acyltransferase esterifies an acyl-group to the sn-1 position of sn-glycerol 3-phosphate to form 1-acyl-sn-glycerol 3-phosphate (lysophosphatidic acid or LPA). The next three steps are localized to the endoplasmic reticulum membrane. The enzyme 1-acyl-sn-glycerol-3-phosphate acyltransferase converts LPA into phosphatidic acid (1,2-diacyl-sn-glycerol 3-phosphate) by esterifying an acyl-group to the sn-2 position of the glycerol backbone. Next, magnesium-dependent phosphatidate phosphatase catalyzes the conversion of phosphatidic acid into diacylglycerol. Last, the enzyme diacylglycerol O-acyltransferase synthesizes triacylglycerol from diacylglycerol and a fatty acyl-CoA.

Proteins
Glycerol-3-phosphate dehydrogenase [NAD(+)], cytoplasmic (GPD1, Q5EA88)

Metabolites
Arachidonyl-CoA; Coenzyme A; DG(16:1(9Z)/20:4(5Z,8Z,11Z,14Z)/0:0); Dihomo-γ-Linolenoyl-CoA; Dihydroxyacetone phosphate; Glycerol 3-phosphate; Hydrogen Ion; LysoPA(16:1(9Z)/0:0); NAD; NADH; PA(16:1(9Z)/20:4(5Z,8Z,11Z,14Z)); Palmitoleyl-CoA; Phosphate; TG(16:1(9Z)/20:4(5Z,8Z,11Z,14Z)/20:3(8Z,11Z,14Z)); Water

Reactions among these elements
1. Dihydroxyacetone phosphate + NADH => Glycerol 3-phosphate + NAD; catalysed by Glycerol-3-phosphate dehydrogenase [NAD(+)], cytoplasmic (GPD1)
2. Palmitoleyl-CoA + Glycerol 3-phosphate => Coenzyme A + LysoPA(16:1(9Z)/0:0); catalysed by Glycerol-3-phosphate acyltransferase (GNPAT), glycerol-3-phosphate acyltransferase
3. LysoPA(16:1(9Z)/0:0) + Arachidonyl-CoA => Coenzyme A + PA(16:1(9Z)/20:4(5Z,8Z,11Z,14Z)); catalysed by 1-Acyl-sn-glycerol-3-phosphate acyltransferase (AGPAT1)
4. PA(16:1(9Z)/20:4(5Z,8Z,11Z,14Z)) + Water => DG(16:1(9Z)/20:4(5Z,8Z,11Z,14Z)/0:0) + Phosphate; catalysed by Phosphatidate phosphatase
5. DG(16:1(9Z)/20:4(5Z,8Z,11Z,14Z)/0:0) + Dihomo-γ-Linolenoyl-CoA => TG(16:1(9Z)/20:4(5Z,8Z,11Z,14Z)/20:3(8Z,11Z,14Z)) + Coenzyme A; catalysed by Diacylglycerol O-acyltransferase

References
PMID 16305752, PMID 16276094, PMID 11860120, PMID 19393038, PMID 11827942, PMID 12077321